Valine, leucine, and isoleucine metabolism in Enterococcus faecium E0045
Subsystem of AGORA2 Enterococcus faecium E0045, a genome-scale metabolic model of Enterococcus faecium E0045, version 2.01. It holds 7 reactions and 4 genes.

- H+ + Pyruvate + Thiamine diphosphate → CO2 + Hydroxy ethyl Thiamin diphosphate in the cytosol. pyruvatethiamin diphosphate acetaldehydetransferase (EC 2.2.1.6), encoded by OG9_RS08230 or (OG9_RS10900 and OG9_RS10895).
- 2-Oxoglutarate + L-isoleucine ⇌ 3-methyl-2-oxopentanoate + L-glutamate in the cytosol. Isoleucine Transaminase (EC 2.6.1.42), encoded by 1138880.3.955_18.peg.
- 3-methyl-2-oxopentanoate + CoA + NAD+ → 2-methylbutanoyl-CoA(4-) + CO2 + NADH in the cytosol. 2-oxoisovalerate dehydrogenase (acylating; 3-methyl-2-oxopentanoate) (EC 1.2.1.25), no gene assigned.
- 2-Oxoglutarate + L-leucine ⇌ 4-methyl-2-oxopentanoate + L-glutamate in the cytosol. Leucine Transaminase (EC 2.6.1.42, 2.6.1.6, 2.6.1.67), encoded by 1138880.3.955_18.peg.
- 4-methyl-2-oxopentanoate + CoA + NAD+ ⇌ CO2 + Isovaleryl-CoA + NADH in the cytosol. 2-oxoisovalerate dehydrogenase (acylating; 4-methyl-2-oxopentaoate) (EC 1.2.1.25), no gene assigned.
- 2-Oxoglutarate + L-valine ⇌ 3-methyl-2-oxobutanoate + L-glutamate in the cytosol. Valine Transaminase (EC 2.6.1.42, 2.6.1.6), encoded by 1138880.3.955_18.peg.
- S-Acetyldihydrolipoamide + Thiamine diphosphate → Hydroxy ethyl Thiamin diphosphate + lipoamide in the cytosol. Lipoamide synthase (EC 1.2.4.1), encoded by OG9_RS10895 and OG9_RS10900.

Genes: OG9_RS08230, OG9_RS10900, OG9_RS10895, 1138880.3.955_18.peg